One subsystem of KEGG-2 (Salb-GEM), a genome-scale metabolic model of Streptomyces albus J1074: 4 reactions and 12 genes.

reaction | equation | compartment | EC | gene rule | PMID
L-tyrosine:2-oxoglutarate aminotransferase | 2-Oxoglutarate + L-Tyrosine <=> L-Glutamate + 3-(4-Hydroxyphenyl)pyruvate | system | 2.6.1.1, 2.6.1.5, 2.6.1.9, 2.6.1.57 | WP_003948665.1 or WP_003949442.1 or WP_015508032.1 or WP_015508069.1 | -
Prephenate:NAD+ oxidoreductase(decarboxylating) | NAD+ + Prephenate <=> NADH + CO2 + H+ + 3-(4-Hydroxyphenyl)pyruvate | system | 1.3.1.12 | WP_003947325.1 | -
L-proline:[peptidyl-carrier protein] ligase (AMP-forming) | ATP + L-Proline + Peptidyl-carrier protein <=> Diphosphate + AMP + L-Prolyl-[pcp] | system | 6.2.1.53 | WP_015507662.1 or WP_106432096.1 or WP_041826607.1 or WP_015507663.1 or WP_015507581.1 | -
rxn07154 | ATP + L-Tyrosine + Peptidyl-carrier protein <=> Diphosphate + AMP + L-Tyrosyl-[pcp] | system | - | WP_015507662.1 or WP_106432096.1 or WP_041826607.1 or WP_015507663.1 or WP_003951361.1 or WP_015507581.1 or WP_015507661.1 | -

Genes: WP_003948665.1, WP_003949442.1, WP_015508032.1, WP_015508069.1, WP_003947325.1, WP_015507662.1, WP_106432096.1, WP_041826607.1, WP_015507663.1, WP_015507581.1, WP_003951361.1, WP_015507661.1

Subsystem: Novobiocin biosynthesis